Glycine and Serine Metabolism in Limosilactobacillus reuteri
Subsystem of Lreu_draft_3 (Lactobacillus_reuteri_MM41A_GEM), a genome-scale metabolic model of Limosilactobacillus reuteri. It holds 6 reactions and 12 genes.
The model file names no subsystems; reactions are grouped by the subsystem or pathway that their identifiers have in BiGG, VMH, KEGG or MetaCyc, so a group may be only a fragment of its pathway.

- Nicotinamide adenine dinucleotide phosphate + D-Serine <=> 2-Aminomalonate semialdehyde + H+ + Nicotinamide adenine dinucleotide phosphate - reduced in the cytosol. D-serine dehydrogenase, encoded by MBLCLPDI_00742.
- Nicotinamide adenine dinucleotide phosphate + L-Serine <=> 2-Aminomalonate semialdehyde + H+ + Nicotinamide adenine dinucleotide phosphate - reduced in the cytosol. L-serine dehydrogenase (EC 1.1.1.276), encoded by MBLCLPDI_00742.
- L-Serine + 5,6,7,8-Tetrahydrofolate <=> Glycine + H2O + 5,10-Methylenetetrahydrofolate in the cytosol. Glycine hydroxymethyltransferase, reversible (EC 2.1.2.1), encoded by MBLCLPDI_00358 or MBLCLPDI_00504.
- ATP + (R)-Glycerate => D-Glycerate 2-phosphate + ADP + H+ in the cytosol. Glycerate kinase (EC 2.7.1.165, 2.7.1.31), encoded by MBLCLPDI_00704.
- L-Serine => Ammonium + Pyruvate in the cytosol. L-serine deaminase (EC 4.3.1.15, 4.3.1.17, 4.3.1.19), encoded by (MBLCLPDI_01200 and MBLCLPDI_01201) or (b3708_missing or b1814_missing or b4471_missing or MBLCLPDI_01200 or b3117_missing).
- Nicotinamide adenine dinucleotide + L-Threonine => L-2-Amino-3-oxobutanoate + H+ + Nicotinamide adenine dinucleotide - reduced in the cytosol. L-threonine dehydrogenase (EC 1.1.1.103), encoded by MBLCLPDI_02022 or MBLCLPDI_00032.

Genes: MBLCLPDI_00742, MBLCLPDI_00358, MBLCLPDI_00504, MBLCLPDI_00704, MBLCLPDI_01200, MBLCLPDI_01201, b3708_missing, b1814_missing, b4471_missing, b3117_missing, MBLCLPDI_02022, MBLCLPDI_00032